371601.815 (emmamglass/ProbioticsAndWomensHealth): Sulfur metabolism
Organism: Bacteroides xylanisolvens
5 reactions and 5 genes.
The model file names no subsystems; reactions are grouped by the subsystem or pathway that their identifiers have in BiGG, VMH, KEGG or MetaCyc, so a group may be only a fragment of its pathway.
Gene identifiers with a prefix, such as pam:PANA_1376, appear to be sequence matches in KEGG and can belong to other species.

reaction | equation | compartment | EC | gene rule | PMID
alkanesulfonate, reduced-FMN:oxygen oxidoreductase | Alkanesulfonate + FMNH2 + O2 <-> H2O + FMN + Sulfite + RCHO | cytosol | 1.14.14.5 | pam:PANA_1376 | -
Phosphoadenylyl-Sulfate Reductase (Thioredoxin) | 3-phosphoadenylylsulfate + trdrd <-> Adenosine 3-5-bisphosphate + H+ + Sulfite + trdox | cytosol | 1.8.4.8 | mek:MSKOL_1209 | -
3'-Phospho-5'-Adenylyl Sulfate 3'-Phosphohydrolase | H2O + 3-phosphoadenylylsulfate -> Phosphate + APS | cytosol | 3.1.3.7 | bxy:BXY_16270 or bxy:BXY_30690 | -
thiosulfate:6-decylubiquinone oxidoreductase | Decylubiquinone + 2 H2S2O3 <-> Decylubiquinol + Tetrathionate | cytosol | 1.8.5.2 | clg:Calag_1231 | -
L-Homocysteine Hydrogen-Sulfide-Lyase (Deaminating; 2-Oxobutanoate-Forming) | H2O + Homocysteine -> NH3 + H+ + 2-Oxobutyrate + H2S | cytosol | 4.4.1.2 | - | -